Benzoate degradation in Brachyspira pilosicoli P43/6/78
Subsystem of Path2Models BMID000000142618, a genome-scale metabolic model of Brachyspira pilosicoli P43/6/78. It holds 5 reactions and 6 genes.
The model assigns no subsystems; reactions are grouped by the KEGG pathway of their KEGG reaction, so a group may be only a fragment of its pathway. Arrows are two-way because the pipeline did not curate directions.

reaction | equation | compartment | EC | gene rule | PMID
Acetyl-CoA:acetyl-CoA C-acetyltransferase | CoA + acetoacetyl-CoA(4-) <=> 2 acetyl-CoA(4-) | intracellular | 2.3.1.16, 2.3.1.9 | BPP43_07555 or BPP43_11975 | -
acetaldehyde:NAD+ oxidoreductase (CoA-acetylating) | H(+) + NADH(2-) + acetyl-CoA(4-) <=> CoA + acetaldehyde + NAD(+) | intracellular | 1.2.1.10 | BPP43_06865 | -
4-Carboxymuconolactone carboxy-lyase | H(+) + 2-(carboxylatomethyl)-5-oxo-2,5-dihydro-2-furoate(2-) <=> CO(2) + 5-oxo-4,5-dihydro-2-furylacetate | intracellular | 4.1.1.44 | BPP43_12125 | -
(S)-3-Hydroxybutanoyl-CoA:NADP+ oxidoreductase | H(+) + acetoacetyl-CoA(4-) + NADPH <=> (S)-3-hydroxybutanoyl-CoA(4-) + NADP(+) | intracellular | 1.1.1.157, 1.1.1.35 | BPP43_11635 | -
(S)-3-Hydroxybutanoyl-CoA hydro-lyase | H2O + crotonoyl-CoA(4-) <=> (S)-3-hydroxybutanoyl-CoA(4-) | intracellular | 4.2.1.-, 4.2.1.116, 4.2.1.17, 4.2.1.55 | BPP43_11630 | -